One subsystem of AGORA2 Helicobacter pylori Hp H 42, a genome-scale metabolic model of Helicobacter pylori Hp H 42, version 2.01: 7 reactions and 6 genes.
Reactions are grouped by the subsystem they have in other AGORA2 strains.

1. ATP:2-deoxy-5-hydroxymethylcytidine-5-diphosphate phosphotransferase
   2-Deoxy-5-hydroxymethylcytidine-5-diphosphate + ATP <=> 2-Deoxy-5-hydroxymethylcytidine-5-triphosphate + ADP  (cytoplasm)
   Genes: WP_000813751.1

2. Cytidine Deaminase, EC 3.5.4.5
   Cytidine + H2O + H+ => Ammonium + Uridine  (cytoplasm)
   Genes: AYS20_RS02850

3. Deoxycytidine Deaminase, EC 3.5.4.5
   Deoxycytidine + H2O + H+ => Deoxyuridine + Ammonium  (cytoplasm)
   Genes: AYS20_RS02850

4. DUTP Diphosphatase, EC 3.6.1.-, 3.6.1.23, 3.6.1.9
   dUTP + H2O => dUMP + H+ + Diphosphate  (cytoplasm)
   Genes: AYS20_RS04705 or WP_000694170.1

5. 5-Nucleotidase (dUMP), EC 3.1.3.5, 3.1.3.89
   dUMP + H2O => Deoxyuridine + phosphate  (cytoplasm)
   Genes: AYS20_RS05070

6. 5, 6-Dihydrouracil:NAD+ Oxidoreductase, EC 1.3.1.1
   5,6-dihydrouracil + NAD+ => H+ + NADH + uracil  (cytoplasm)
   Genes: WP_000643459.1

7. 5, 6-Dihydrothymine:NAD+ Oxidoreductase, EC 1.3.1.1
   H+ + NADH + Thymine => 5,6-dihydrothymine + NAD+  (cytoplasm)
   Genes: WP_000643459.1

Subsystem: Pyrimidine catabolism